MGYG000313261.gff (ParkinsonLab/ChickenGIT_modeling): Reactions with no subsystem (part 2 of 2)
Organism: an organism or community that the file does not name
351 reactions and 12 genes.

- H2O [cytosol] + ATP [cytosol] + L-Alanine [extracellular space] => Phosphate [cytosol] + H+ [cytosol] + ADP [cytosol] + L-Alanine [cytosol]. L-alanine transport via ABC system (periplasm) (EC 3.6.3.22), encoded by MGYG000313261_7_22046_20928.
- H2O [cytosol] + ATP [cytosol] + Hg2+ [cytosol] => Phosphate [cytosol] + H+ [cytosol] + ADP [cytosol] + Hg2+ [extracellular space]. Mercury (Hg+2) ABC transporter (periplasm), encoded by MGYG000313261_25_12663_14822.
- H2O [cytosol] + ATP [cytosol] + K+ [extracellular space] => Phosphate [cytosol] + H+ [cytosol] + ADP [cytosol] + K+ [cytosol]. K(+)-importing ATPase (EC 3.6.3.10, 3.6.3.12, 7.2.2.d), encoded by MGYG000313261_16_21216_18670 or MGYG000313261_70_3380_774.
- H2O [cytosol] + ATP [cytosol] + Mg [extracellular space] => Phosphate [cytosol] + H+ [cytosol] + ADP [cytosol] + Mg [cytosol]. Mg2+-importing ATPase (EC 3.6.3.2, 7.2.2.m), encoded by MGYG000313261_70_3386_897.
- H2O [cytosol] + ATP [cytosol] + Pb [cytosol] => Phosphate [cytosol] + H+ [cytosol] + ADP [cytosol] + Pb [extracellular space]. Lead (Pb+2) ABC transporter, encoded by MGYG000313261_25_12681_14822.
- H2O [cytosol] + ATP [cytosol] + K+ [extracellular space] => Phosphate [cytosol] + ADP [cytosol] + H+ [extracellular space] + K+ [cytosol]. H+/K+ gastric/non-gastric P-ATPase and ABC ATPase, encoded by MGYG000313261_16_21216_18670 or MGYG000313261_70_3380_774.
- H2O [cytosol] + ATP [cytosol] + Na+ [cytosol] + K+ [extracellular space] => Phosphate [cytosol] + H+ [cytosol] + ADP [cytosol] + Na+ [extracellular space] + K+ [cytosol]. Na+/K+-exchanging ATPase, encoded by MGYG000313261_16_21216_18670 or MGYG000313261_70_3380_774.
- H2O [cytosol] + ATP [cytosol] + Glycine [extracellular space] => Phosphate [cytosol] + H+ [cytosol] + ADP [cytosol] + Glycine [cytosol]. ATP phosphohydrolase (polar-amino-acid-importing) (EC 3.6.3.21), encoded by MGYG000313261_7_20928_19369 or MGYG000313261_7_22046_20928.
- Acetyl-CoA + Glycine <=> CoA + L-2-Amino-acetoacetate in the cytosol. Acetyl-CoA:glycine C-acetyltransferase (EC 2.3.1.29), no gene assigned.
- ATP + Glycine + 5-Phosphoribosylamine => Phosphate + H+ + ADP + GAR in the cytosol. 5-Phospho-D-ribosylamine:glycine ligase (ADP-forming) (EC 6.3.4.13), no gene assigned.
- Phosphate + H+ + Glycine + trdrd => H2O + NH3 + Acetylphosphate + trdox in the cytosol. acetyl-phosphate ammonia:thioredoxin disulfide oxidoreductase(glycine-forming) (EC 1.21.4.2), no gene assigned.
- Phosphate + Acetyl-CoA <=> CoA + Acetylphosphate in the cytosol. acetyl-CoA:phosphate acetyltransferase (EC 2.3.1.8), no gene assigned.
- H2O [extracellular space] <=> H2O [cytosol]. H2Ot5, no gene assigned.
- NH3 [extracellular space] <=> NH3 [cytosol]. Ammonia transport via diffusion, no gene assigned.
- CO2 [extracellular space] <=> CO2 [cytosol]. CO2 transporter via diffusion, no gene assigned.
- O2 [extracellular space] <=> O2 [cytosol]. O2 transport via diffusion, no gene assigned.
- H+ [extracellular space] + 5-Methylthio-D-ribose [extracellular space] <=> H+ [cytosol] + 5-Methylthio-D-ribose [cytosol]. 5-Methylthio-D-ribose transport in/out via proton symport, no gene assigned.
- H+ [extracellular space] + Acetate [extracellular space] <=> H+ [cytosol] + Acetate [cytosol]. acetate reversible transport via proton symport (EC 2.A.1.13.-), no gene assigned.
- H+ [extracellular space] + Propionate [extracellular space] <=> H+ [cytosol] + Propionate [cytosol]. propionate transp or t in via proton symp or t (EC 2.A.20.-.-), no gene assigned.
- ATP + CoA + Propionate <=> Phosphate + ADP + Propionyl-CoA in the cytosol. Propanoate:CoA ligase (ADP-forming) (EC 6.2.1.13), no gene assigned.
- Urea [extracellular space] <=> Urea [cytosol]. Urea transport via facilitate diffusion, no gene assigned.
- (R)-1,2-Propanediol [cytosol] <=> (R)-1,2-Propanediol [extracellular space]. (R)-Propane-1,2-diol transport via diffusion (extracellular to periplasm), no gene assigned.
- 1,2-Propanediol [cytosol] <=> 1,2-Propanediol [extracellular space]. (S)-Propane-1,2-diol transport via diffusion (extracellular to periplasm), no gene assigned.
- HCN [cytosol] <=> HCN [extracellular space]. Cyanide transport via diffusion (extracellular to periplasm), no gene assigned.
- DMSO [cytosol] <=> DMSO [extracellular space]. Dimethyl sulfoxide transport via diffusion (extracellular to periplasm), no gene assigned.
- Methyl sulfide [cytosol] <=> Methyl sulfide [extracellular space]. Dimethyl sulfide transport via diffusion (extracellular to periplasm), no gene assigned.
- Ethanol [cytosol] <=> Ethanol [extracellular space]. ethanol transport via diffusion (extracellular to periplasm), no gene assigned.
- Formaldehyde [cytosol] <=> Formaldehyde [extracellular space]. formaldehyde transport via diffusion (extracellular to periplasm), no gene assigned.
- D-Glyceraldehyde [cytosol] <=> D-Glyceraldehyde [extracellular space]. Glyceraldehyde transport via diffusion (extracellular to periplasm), no gene assigned.
- H2O2 [cytosol] <=> H2O2 [extracellular space]. hydrogen peroxide transport via diffusion (external), no gene assigned.
- Molybdate [cytosol] <=> Molybdate [extracellular space]. molybdate transport via diffusion (extracellular to periplasm), no gene assigned.
- Nitrous oxide [cytosol] <=> Nitrous oxide [extracellular space]. nitrious oxide transport via diffusion (extracellular to periplasm), no gene assigned.
- NO [cytosol] <=> NO [extracellular space]. nitric oxide transport via diffusion (extracellular to periplasm), no gene assigned.
- Propanal [cytosol] <=> Propanal [extracellular space]. propanal transport via diffusion (extracellular to periplasm), no gene assigned.
- (CH3)3NO [cytosol] <=> (CH3)3NO [extracellular space]. Trimethylamine N-oxide transport via diffusion (extracellular to periplasm), no gene assigned.
- MTTL [extracellular space] <=> MTTL [cytosol]. Methanethiol Transport, no gene assigned.
- Methane [extracellular space] <=> Methane [cytosol]. Methane Transport, no gene assigned.
- H+ [extracellular space] + CO [cytosol] <=> H+ [cytosol] + CO [extracellular space]. CO transporter via diffusion, no gene assigned.
- Methanol [extracellular space] <=> Methanol [cytosol]. Methanol diffusion, no gene assigned.
- N2 [extracellular space] <=> N2 [cytosol]. Nitrogen exchange, diffusion, no gene assigned.
- hn [extracellular space] <=> hn [cytosol]. Ex16, no gene assigned.
- n-Butanol [cytosol] <=> n-Butanol [extracellular space]. TrnRxn_cpd03662, no gene assigned.
- Acetone [cytosol] <=> Acetone [extracellular space]. Acetone diffusion, no gene assigned.
- 1,3-Propanediol [cytosol] <=> 1,3-Propanediol [extracellular space]. rxn90023_c0, no gene assigned.
- ATP + NAD => H+ + ADP + NADP in the cytosol. ATP:NAD+ 2'-phosphotransferase (EC 2.7.1.23), no gene assigned.
- H+ + ATP + AMP <=> 2 ADP in the cytosol. ATP:AMP phosphotransferase (EC 2.7.4.3), no gene assigned.
- ATP + UDP <=> ADP + UTP in the cytosol. ATP:UDP phosphotransferase (EC 2.7.4.6), no gene assigned.
- UTP + Glucose-1-phosphate <=> PPi + UDP-glucose in the cytosol. UTP:alpha-D-glucose-1-phosphate uridylyltransferase (EC 2.7.7.9), no gene assigned.
- UTP + N-Acetyl-D-glucosamine1-phosphate <=> PPi + UDP-N-acetylglucosamine in the cytosol. UTP:N-acetyl-alpha-D-glucosamine-1-phosphate uridylyltransferase (EC 2.7.7.23), no gene assigned.
- UDP-N-acetylglucosamine <=> UDP-N-acetyl-D-mannosamine in the cytosol. UDP-N-acetyl-D-glucosamine 2-epimerase (EC 5.1.3.14), no gene assigned.
- ATP + NH3 + UTP => Phosphate + 2 H+ + ADP + CTP in the cytosol. UTP:ammonia ligase(ADP-forming) (EC 6.3.4.2), no gene assigned.
- ATP + CDP <=> ADP + CTP in the cytosol. ATP:CDP phosphotransferase (EC 2.7.4.6), no gene assigned.
- CTP + L-Cysteine + 4-phosphopantothenate => Phosphate + H+ + CDP + (R)-4'-Phosphopantothenoyl-L-cysteine in the cytosol. phosphopantothenate-cysteine ligase, no gene assigned.
- H+ + (R)-4'-Phosphopantothenoyl-L-cysteine => CO2 + Phosphopantetheine in the cytosol. N-[(R)-4'-Phosphopantothenoyl]-L-cysteine carboxy-lyase (EC 4.1.1.36), no gene assigned.
- ATP + Phosphopantetheine <=> PPi + Dephospho-CoA in the cytosol. ATP:pantetheine-4'-phosphate adenylyltransferase (EC 2.7.7.3), no gene assigned.
- ATP + Dephospho-CoA => H+ + ADP + CoA in the cytosol. ATP:dephospho-CoA 3'-phosphotransferase (EC 2.7.1.24), no gene assigned.
- UTP + N-Acetyl-D-glucosamine1-phosphate => PPi + UDP-N-acetyl-D-galactosamine in the cytosol. UDP-N-acetylglucosamine pyrophosphorylase, no gene assigned.
- CoA + NADP + 2-Oxoglutarate => NADPH + CO2 + Succinyl-CoA in the cytosol. 2-Oxoglutarate:NADP+ 2-oxidoreductase (CoA-succinylating) (EC 1.2.1.52), no gene assigned.
- ATP + GDP <=> ADP + GTP in the cytosol. ATP:GDP phosphotransferase (EC 2.7.4.6), no gene assigned.
- H2O + GTP => 2 H+ + Formate + 7,8-Dihydroneopterin 3'-triphosphate in the cytosol. GTP 7,8-8,9-dihydrolase (EC 3.5.4.16), no gene assigned.
- H2O + 7,8-Dihydroneopterin 3'-triphosphate => PPi + H+ + Dihydroneopterin phosphate in the cytosol. Dihydroneopterin triphosphate pyrophosphatase (EC 3.6.1.-, 3.6.1.67), no gene assigned.
- Phosphate + Dihydroneopterin <=> H2O + Dihydroneopterin phosphate in the cytosol. Dihydroneopterin monophosphate dephosphorylase (EC 3.6.1.-), no gene assigned.
- NADP + Glycolate <=> H+ + NADPH + Glyoxalate in the cytosol. Glycolate:NADP+ oxidoreductase (EC 1.1.1.26, 1.1.1.79), no gene assigned.
- ATP + L-Aspartate <=> ADP + 4-Phospho-L-aspartate in the cytosol. ATP:L-aspartate 4-phosphotransferase (EC 2.7.2.4), no gene assigned.
- Phosphate + NADP + L-Aspartate4-semialdehyde <=> H+ + NADPH + 4-Phospho-L-aspartate in the cytosol. L-Aspartate-4-semialdehyde:NADP+ oxidoreductase (phosphorylating) (EC 1.2.1.11), no gene assigned.
- H+ + ATP + CMP => ADP + CDP in the cytosol. ATP:CMP phosphotransferase (EC 2.7.4.14, 2.7.4.25), no gene assigned.
- H2O + NAD + IMP <=> H+ + NADH + XMP in the cytosol. IMP:NAD+ oxidoreductase (EC 1.1.1.205), no gene assigned.
- H2O + ATP + L-Glutamine + XMP => PPi + 3 H+ + AMP + L-Glutamate + GMP in the cytosol. Xanthosine-5'-phosphate:L-glutamine amido-ligase (AMP-forming) (EC 6.3.5.2, 6.3.4.1), no gene assigned.
- GTP + L-Aspartate + IMP => Phosphate + 2 H+ + GDP + Adenylosuccinate in the cytosol. IMP:L-aspartate ligase (GDP-forming) (EC 6.3.4.4), no gene assigned.
- NADP + 5-10-Methylenetetrahydrofolate <=> NADPH + 5-10-Methenyltetrahydrofolate in the cytosol. 5,10-methylenetetrahydrofolate:NADP+ oxidoreductase (EC 1.5.1.5), no gene assigned.
- H2O + 5-10-Methenyltetrahydrofolate <=> H+ + 10-Formyltetrahydrofolate in the cytosol. 5,10-Methenyltetrahydrofolate 5-hydrolase(decyclizing) (EC 3.5.4.9), no gene assigned.
- L-Asparagine <=> H2O + L-3-Cyanoalanine in the cytosol. L-asparagine hydro-lyase (3-cyanoalanine-forming) (EC 4.2.1.65), no gene assigned.
- NAD + Glycerate <=> H+ + NADH + Hydroxypyruvate in the cytosol. D-Glycerate:NAD+ 2-oxidoreductase (EC 1.1.1.26, 1.1.1.29, 1.1.1.81), no gene assigned.
- H2O + NAD + L-Serine <=> H+ + NH3 + NADH + Hydroxypyruvate in the cytosol. L-serine:NAD+ oxidoreductase (deaminating) (EC 1.4.1.7), no gene assigned.
- L-Aspartate + Carbamoylphosphate <=> Phosphate + H+ + N-Carbamoyl-L-aspartate in the cytosol. Carbamoyl-phosphate:L-aspartate carbamoyltransferase (EC 2.1.3.2), no gene assigned.
- H2O + S-Dihydroorotate <=> H+ + N-Carbamoyl-L-aspartate in the cytosol. (S)-Dihydroorotate amidohydrolase (EC 3.5.2.3), no gene assigned.
- ATP + Glycerate => H+ + ADP + 3-Phosphoglycerate in the cytosol. ATP:(R)-glycerate 3-phosphotransferase (EC 2.7.1.31), no gene assigned.
- H+ + ATP + dAMP <=> ADP + dADP in the cytosol. ATP:dAMP phosphotransferase (EC 2.7.4.13, 2.7.4.11), no gene assigned.
- ATP + dADP <=> ADP + dATP in the cytosol. ATP:dADP phosphotransferase (EC 2.7.4.6), no gene assigned.
- H2O + Sedoheptulose 1,7-bisphosphate => Phosphate + Sedoheptulose7-phosphate in the cytosol. Sedoheptulose 1,7-bisphosphate 1-phosphohydrolase (EC 3.1.3.11, 3.1.3.37), no gene assigned.
- ATP + dGDP <=> ADP + dGTP in the cytosol. ATP:dGDP phosphotransferase (EC 2.7.4.6), no gene assigned.
- NADP + S-Dihydroorotate <=> H+ + NADPH + Orotate in the cytosol. (S)-dihydroorotate:NADP+ oxidoreductase (EC 1.3.1.15), no gene assigned.
- PRPP + Orotate => PPi + H+ + Orotidylic acid in the cytosol. Orotidine-5'-phosphate:diphosphate phospho-alpha-D-ribosyl-transferase (EC 2.4.2.10), no gene assigned.
- H+ + Orotidylic acid => CO2 + UMP in the cytosol. orotidine-5'-phosphate carboxy-lyase (UMP-forming) (EC 4.1.1.23), no gene assigned.
- ATP + Deoxyuridine => H+ + ADP + dUMP in the cytosol. ATP:deoxyuridine 5'-phosphotransferase (EC 2.7.1.21), no gene assigned.
- FADH2 + 5-10-Methylenetetrahydrofolate + dUMP => H+ + Tetrahydrofolate + FAD + dTMP in the cytosol. 5,10-methylenetetrahydrofolate,NADPH:dUMP C-methyltransferase (EC 2.1.1.148), no gene assigned.
- H+ + ATP + dTMP <=> ADP + dTDP in the cytosol. ATP:dTMP phosphotransferase (EC 2.7.4.13, 2.7.4.12), no gene assigned.
- ATP + dTDP <=> ADP + TTP in the cytosol. ATP:dTDP phosphotransferase (EC 2.7.4.6), no gene assigned.
- NAD + CoA + 3MOP => NADH + CO2 + 2-Methylbutyryl-CoA in the cytosol. (S)-3-methyl-2-oxopentanoate:NAD+ 2-oxidoreductase (CoA-methylbutanoylating) (EC 1.2.1.25), no gene assigned.
- 17 H+ + 12 NADPH + 6 Malonyl-CoA + 2-Methylbutyryl-CoA => 5 H2O + 7 CoA + 12 NADP + 6 CO2 + fa12 in the cytosol. b-ketoacyl synthetase (Anteiso-C17:0), no gene assigned.
- ATP + CoA + fa12 => PPi + AMP + fa12coa in the cytosol. FACOAL170(anteiso) (EC 6.2.1.3), no gene assigned.
- beta-D-Glucose 6-phosphate <=> D-fructose-6-phosphate in the cytosol. beta-D-Glucose 6-phosphate ketol-isomerase (EC 5.3.1.9), no gene assigned.
- Dihydroneopterin => Glycolaldehyde + 6-hydroxymethyl dihydropterin in the cytosol. 2-amino-4-hydroxy-6-(D-erythro-1,2,3-trihydroxypropyl)-7,8-dihydropteridine glycolaldehyde-lyase (EC 4.1.2.25), no gene assigned.
- ABEE + 6-hydroxymethyl dihydropterin => H2O + Dihydropteroate in the cytosol. 2-amino-4-hydroxy-6-hydroxymethyl-7,8-dihydropteridine:4-aminobenzoate 2-amino-4-hydroxydihydropteridine-6-methenyltransferase (EC 2.5.1.15), no gene assigned.
- H+ + FAD + Octanoyl-CoA <=> FADH2 + (2E)-Octenoyl-CoA in the cytosol. Octanoyl-CoA:oxygen 2-oxidoreductase (EC 1.3.3.6, 1.3.99.-, 1.3.99.13), no gene assigned.
- (S)-Hydroxyoctanoyl-CoA <=> H2O + (2E)-Octenoyl-CoA in the cytosol. (S)-Hydroxyoctanoyl-CoA hydro-lyase (EC 4.2.1.17), no gene assigned.
- Acetyl-CoA + Octanoyl-CoA <=> CoA + 3-Oxodecanoyl-CoA in the cytosol. Octanoyl-CoA:acetyl-CoA C-acyltransferase (EC 2.3.1.16), no gene assigned.
- NAD + (S)-Hydroxydecanoyl-CoA <=> H+ + NADH + 3-Oxodecanoyl-CoA in the cytosol. (S)-Hydroxydecanoyl-CoA:NAD+ oxidoreductase (EC 1.1.1.35), no gene assigned.
- H+ + FAD + Lauroyl-CoA <=> FADH2 + (2E)-Dodecenoyl-CoA in the cytosol. Lauroyl-CoA:(acceptor) 2,3-oxidoreductase (EC 1.3.3.6, 1.3.99.-, 1.3.99.13), no gene assigned.
- (S)-3-Hydroxydodecanoyl-CoA <=> H2O + (2E)-Dodecenoyl-CoA in the cytosol. (S)-3-Hydroxydodecanoyl-CoA hydro-lyase (EC 4.2.1.17), no gene assigned.
- H+ + FAD + Myristoyl-CoA <=> FADH2 + (2E)-Tetradecenoyl-CoA in the cytosol. Tetradecanoyl-CoA:(acceptor) 2,3-oxidoreductase (EC 1.3.3.6, 1.3.99.-, 1.3.99.13), no gene assigned.
- (S)-3-Hydroxytetradecanoyl-CoA <=> H2O + (2E)-Tetradecenoyl-CoA in the cytosol. (S)-3-Hydroxytetradecanoyl-CoA hydro-lyase (EC 4.2.1.17), no gene assigned.
- NAD + (S)-3-Hydroxydodecanoyl-CoA <=> H+ + NADH + 3-Oxododecanoyl-CoA in the cytosol. (S)-3-Hydroxydodecanoyl-CoA:NAD+ oxidoreductase (EC 1.1.1.35), no gene assigned.
- Acetyl-CoA + Decanoyl-CoA <=> CoA + 3-Oxododecanoyl-CoA in the cytosol. Decanoyl-CoA:acetyl-CoA C-acyltransferase (EC 2.3.1.16), no gene assigned.
- (S)-Hydroxydecanoyl-CoA <=> H2O + (2E)-Decenoyl-CoA in the cytosol. (S)-Hydroxydecanoyl-CoA hydro-lyase (EC 4.2.1.17), no gene assigned.
- H+ + FAD + Decanoyl-CoA <=> FADH2 + (2E)-Decenoyl-CoA in the cytosol. Decanoyl-CoA:(acceptor) 2,3-oxidoreductase (EC 1.3.3.6, 1.3.99.-, 1.3.99.13), no gene assigned.
- NAD + (S)-Hydroxyoctanoyl-CoA <=> H+ + NADH + 3-Oxooctanoyl-CoA in the cytosol. (S)-Hydroxyoctanoyl-CoA:NAD+ oxidoreductase (EC 1.1.1.35), no gene assigned.
- Acetyl-CoA + Hexanoyl-CoA <=> CoA + 3-Oxooctanoyl-CoA in the cytosol. Hexanoyl-CoA:acetyl-CoA C-acyltransferase (EC 2.3.1.16), no gene assigned.
- NAD + (S)-Hydroxyhexanoyl-CoA <=> H+ + NADH + 3-Oxohexanoyl-CoA in the cytosol. (S)-Hydroxyhexanoyl-CoA:NAD+ oxidoreductase (EC 1.1.1.35), no gene assigned.
- Acetyl-CoA + Butyryl-CoA <=> CoA + 3-Oxohexanoyl-CoA in the cytosol. butanoyl-CoA:acetyl-CoA C-butanoyltransferase (EC 2.3.1.16), no gene assigned.
- (S)-Hydroxyhexanoyl-CoA <=> H2O + (2E)-Hexenoyl-CoA in the cytosol. (S)-Hydroxyhexanoyl-CoA hydro-lyase (EC 4.2.1.17), no gene assigned.
- H+ + FAD + Hexanoyl-CoA <=> FADH2 + (2E)-Hexenoyl-CoA in the cytosol. Hexanoyl-CoA:(acceptor) 2,3-oxidoreductase (EC 1.3.3.6, 1.3.8.1, 1.3.99.-), no gene assigned.
- Acetyl-CoA + D-Glucosamine1-phosphate => H+ + CoA + N-Acetyl-D-glucosamine1-phosphate in the cytosol. Acetyl-CoA:D-glucosamine-1-phosphate N-acetyltransferase (EC 2.3.1.157), no gene assigned.
- Na+ [extracellular space] + L-Glutamine [extracellular space] <=> L-Glutamine [cytosol] + Na+ [cytosol]. Na+ Glutamine symporter, no gene assigned.
- L-Glutamine + Chorismate => H+ + Pyruvate + L-Glutamate + ABEE in the cytosol. para-aminobenzoate synthetase component II, no gene assigned.
- Riboflavin [extracellular space] <=> Riboflavin [cytosol]. Riboflavin permease, no gene assigned.
- Glucose-1-phosphate + Riboflavin <=> FMN + D-Glucose in the cytosol. D-Glucose-1-phosphate:riboflavin 5'-phosphotransferase (EC 2.7.1.42), no gene assigned.
- ATP + FMN <=> PPi + FAD in the cytosol. ATP:FMN adenylyltransferase (EC 2.7.7.2), no gene assigned.
- H2O + FMN => Phosphate + Riboflavin in the cytosol. Riboflavin-5-phosphate phosphohydrolase (acid optimum) (EC 3.1.3.2), no gene assigned.
- Na+ [extracellular space] + L-Leucine [extracellular space] <=> Na+ [cytosol] + L-Leucine [cytosol]. L-leucine transport in via sodium symport, no gene assigned.
- H2O + NAD + L-Leucine <=> H+ + NH3 + NADH + 4MOP in the cytosol. L-leucine:NAD+ oxidoreductase(deaminating) (EC 1.4.1.9), no gene assigned.
- NAD + CoA + 4MOP => NADH + CO2 + Isovaleryl-CoA in the cytosol. 4-methyl-2-oxopentanoate:NAD+ oxidoreductase (CoA-mehtylpropanoylating) (EC 1.2.1.25), no gene assigned.
- 17 H+ + 12 NADPH + 6 Malonyl-CoA + Isovaleryl-CoA => 5 H2O + 7 CoA + 12 NADP + 6 CO2 + fa11 in the cytosol. b-ketoacyl synthetase (Iso-C17:0), no gene assigned.
- ATP + CoA + fa11 => PPi + AMP + fa11coa in the cytosol. FACOAL170(ISO) (EC 6.2.1.3), no gene assigned.
- H+ [extracellular space] + L-Isoleucine [extracellular space] <=> H+ [cytosol] + L-Isoleucine [cytosol]. Branched chain amino acid:H+ symporter (Isoleucine), no gene assigned.
- L-Valine + 3MOP <=> L-Isoleucine + 3-Methyl-2-oxobutanoate in the cytosol. Valine:(S)-3-methyl-2-oxopentanoate aminotransferase (EC 2.6.1.32), no gene assigned.
- NAD + CoA + 3-Methyl-2-oxobutanoate => NADH + CO2 + Isobutyryl-CoA in the cytosol. 3-methyl-2-oxobutanoate:NAD+ oxidoreductase (CoA-mehtylpropanoylating) (EC 1.2.1.25), no gene assigned.
- Isobutyryl-CoA <=> Butyryl-CoA in the cytosol. 2-Methylpropanoyl-CoA CoA-carbonylmutase (EC 5.4.99.13), no gene assigned.
- H2O + NAD + FAD + Butyryl-CoA => NADH + FADH2 + Acetoacetyl-CoA in the cytosol. fatty acid oxidation (Butanoyl-CoA ), no gene assigned.
- H2O + Acetyl-CoA + Acetoacetyl-CoA => H+ + CoA + HMG-CoA in the cytosol. acetyl-CoA:acetoacetyl-CoA C-acetyltransferase (thioester-hydrolysing, carboxymethyl-forming) (EC 2.3.3.10, 4.1.3.5), no gene assigned.
- 2 H+ + 2 NADH + HMG-CoA => 2 NAD + CoA + Mevalonic acid in the cytosol. (R)-Mevalonate:NAD+ oxidoreductase (CoA-acetylating) (EC 1.1.1.88), no gene assigned.
- ATP + Mevalonic acid => H+ + ADP + 5-phosphomevalonate in the cytosol. ATP:(R)-mevalonate 5-phosphotransferase (EC 2.7.1.36), no gene assigned.
- 5-phosphomevalonate => H2O + trans-anhydromevalonate 5-phosphate-c0 in the cytosol. phosphomevalonate dehydratase, no gene assigned.
- H+ + trans-anhydromevalonate 5-phosphate-c0 => CO2 + Isopentenyl phosphate in the cytosol. anhydromevalonate phosphate decarboxylase (EC 4.1.1.33), no gene assigned.
- H+ + ATP + Isopentenyl phosphate <=> ADP + Isopentenyldiphosphate in the cytosol. isopentenyl phosphate kinase (EC 2.7.4.-, 2.7.4.26), no gene assigned.
- Isopentenyldiphosphate <=> DMAPP in the cytosol. Isopentenyl-diphosphate delta3-delta2-isomerase (EC 5.3.3.2), no gene assigned.
- Isopentenyldiphosphate + DMAPP <=> PPi + H+ + Geranyldiphosphate in the cytosol. Dimethylallyl-diphosphate:isopentenyl-diphosphate (EC 2.5.1.1), no gene assigned.
- Isopentenyldiphosphate + Geranyldiphosphate => PPi + H+ + Farnesyldiphosphate in the cytosol. Geranyl-diphosphate:isopentenyl-diphosphate geranyltrans-transferase (EC 2.5.1.10), no gene assigned.
- 8 Isopentenyldiphosphate + Farnesyldiphosphate => 8 PPi + 8 H+ + Bactoprenyl diphosphate in the cytosol. Undecaprenyl diphosphate synthase (EC 2.5.1.31), no gene assigned.
- H+ [extracellular space] + L-Histidine [extracellular space] <=> H+ [cytosol] + L-Histidine [cytosol]. HISt2, no gene assigned.
- H+ [extracellular space] + L-Threonine [extracellular space] <=> H+ [cytosol] + L-Threonine [cytosol]. THRt2, no gene assigned.
- H+ [extracellular space] + L-Tyrosine [extracellular space] <=> H+ [cytosol] + L-Tyrosine [cytosol]. TYRt6 (EC 2.A.3.1.-), no gene assigned.
- H+ [extracellular space] + L-Arginine [extracellular space] <=> H+ [cytosol] + L-Arginine [cytosol]. Arginine symporter, no gene assigned.
- H+ + L-Arginine => CO2 + Agmatine in the cytosol. L-arginine carboxy-lyase (agmatine-forming) (EC 4.1.1.19), no gene assigned.
- H2O + Agmatine => NH3 + N-Carbamoylputrescine in the cytosol. Agmatine iminohydrolase (EC 3.5.3.12), no gene assigned.
- Putrescine + Carbamoylphosphate <=> Phosphate + H+ + N-Carbamoylputrescine in the cytosol. Carbamoyl-phosphate:putrescine carbamoyltransferase (EC 2.1.3.6), no gene assigned.
- L-Arginine [extracellular space] + Ornithine [cytosol] <=> L-Arginine [cytosol] + Ornithine [extracellular space]. arginine/ornithine antiporter (periplasm), no gene assigned.
- Ornithine [cytosol] + Putrescine [extracellular space] <=> Putrescine [cytosol] + Ornithine [extracellular space]. putrescine/ornithine antiporter (periplasm), no gene assigned.
- H+ + NADPH + Putrescine + L-Aspartate4-semialdehyde <=> H2O + NADP + (2S)-2-amino-5-[(3-aminopropyl)amino]pentanoate in the cytosol. carboxyspermidine:NADP+ oxidoreductase (EC 1.5.1.-, 1.5.1.43), no gene assigned.
- H+ + (2S)-2-amino-5-[(3-aminopropyl)amino]pentanoate => CO2 + Spermidine in the cytosol. carboxyspermidine carboxy-lyase (spermidine-forming) (EC 4.1.1.-, 4.1.1.96), no gene assigned.
- H+ [extracellular space] + L-Phenylalanine [extracellular space] <=> H+ [cytosol] + L-Phenylalanine [cytosol]. PHEt6 (EC 2.A.3.1.-), no gene assigned.
- H+ [extracellular space] + L-Serine [extracellular space] <=> H+ [cytosol] + L-Serine [cytosol]. SERt2 (EC 2.A.42.-.-), no gene assigned.
- H+ [extracellular space] + PAN [extracellular space] <=> H+ [cytosol] + PAN [cytosol]. Pantothenate reversible transport via proton symport, no gene assigned.
- ATP + PAN => H+ + ADP + 4-phosphopantothenate in the cytosol. ATP:pantothenate 4'-phosphotransferase (EC 2.7.1.33), no gene assigned.
- H+ [extracellular space] + Chorismate [extracellular space] <=> H+ [cytosol] + Chorismate [cytosol]. chorismate transport in/out via proton symport, no gene assigned.
- H+ [cytosol] + K+ [extracellular space] <=> H+ [extracellular space] + K+ [cytosol]. potassium irreversible transport via proton symporter (EC 2.A.37.-.-), no gene assigned.
- 2 H+ [cytosol] + Mn2+ [extracellular space] <=> Mn2+ [cytosol] + 2 H+ [extracellular space]. manganese transport in via proton antiport (EC 2.A.55.-.-), no gene assigned.
- H+ [extracellular space] + L-Tryptophan [extracellular space] <=> H+ [cytosol] + L-Tryptophan [cytosol]. L-tryptophan transport in via proton symport (EC 2.A.3.1.-), no gene assigned.
- H2O + L-Tryptophan => NH3 + Pyruvate + indol in the cytosol. L-tryptophan indole-lyase (deaminating; pyruvate-forming) (EC 4.1.99.1), no gene assigned.
- indol [cytosol] <=> indol [extracellular space]. Indole transport via diffusion (extracellular to periplasm), no gene assigned.
- H+ [extracellular space] + L-Valine [extracellular space] <=> H+ [cytosol] + L-Valine [cytosol]. L-valine transport in via proton symport, no gene assigned.
- 2 H+ + 2 Reducedferredoxin + 5-10-Methylenetetrahydrofolate => 2 Oxidizedferredoxin + 5-Methyltetrahydrofolate in the cytosol. 5-methyltetrahydrofolate:ferredoxin oxidoreductase (EC 1.5.7.1), no gene assigned.
- 4 H+ [cytosol] + 2 Reducedferredoxin [cytosol] <=> 2 H+ [extracellular space] + 2 Oxidizedferredoxin [cytosol] + H2 [cytosol]. ferredoxin hydrogenase (chemiosmosis) (EC 1.12.7.2), no gene assigned.
- H2 [cytosol] <=> H2 [extracellular space]. hydrogen transport via diffusion (extracellular to periplasm), no gene assigned.
- Acetyl-CoA + Lauroyl-CoA <=> CoA + 3-Oxotetradecanoyl-CoA in the cytosol. Lauroyl-CoA:acetyl-CoA C-acyltransferase (EC 2.3.1.16), no gene assigned.
- H+ + NADH + 3-Oxotetradecanoyl-CoA => NAD + (S)-3-Hydroxytetradecanoyl-CoA in the cytosol. (S)-3-Hydroxytetradecanoyl-CoA:NAD+ oxidoreductase (EC 1.1.1.35), no gene assigned.
- Phosphate [cytosol] + ADP [cytosol] + 4 H+ [extracellular space] => H2O [cytosol] + 3 H+ [cytosol] + ATP [cytosol]. F(1)-ATPase (EC 7.1.2.2, 3.6.3.14), no gene assigned.
- H+ [cytosol] + 2 Cl- [extracellular space] <=> H+ [extracellular space] + 2 Cl- [cytosol]. Chloride/proton antiport, no gene assigned.
- H+ [extracellular space] + L-Lysine [extracellular space] <=> H+ [cytosol] + L-Lysine [cytosol]. Lysine transporter, no gene assigned.
- H2O + two linked disacharide pentapeptide murein units (uncrosslinked, middle of chain) <=> Ala-Ala + two linked disacharide pentapeptide and tripeptide murein units (uncrosslinked, middle of chain) in the cytosol. murein L,D-carboxypeptidase (murein5p5p) (periplasm) (EC 3.4.17.13), no gene assigned.
- 3 H+ + 2 NADPH + Malonyl-CoA + Myristoyl-CoA => H2O + CoA + 2 NADP + CO2 + Palmitoyl-CoA in the cytosol. fatty-acyl-CoA synthase (n-C16:0CoA), no gene assigned.
- 3 H+ + 2 NADPH + Malonyl-CoA + Palmitoyl-CoA => H2O + CoA + 2 NADP + CO2 + strcoa in the cytosol. fatty-acyl-CoA synthase (n-C18:0CoA), no gene assigned.
- H+ [extracellular space] + Thiamin [extracellular space] <=> H+ [cytosol] + Thiamin [cytosol]. Thiamine transporter, no gene assigned.
- ATP + Thiamin => H+ + AMP + TPP in the cytosol. ATP:thiamine diphosphotransferase (EC 2.7.6.2), no gene assigned.
- H+ [extracellular space] + L-Cysteine [extracellular space] <=> H+ [cytosol] + L-Cysteine [cytosol]. L-cysteine reversible transport via proton symport, no gene assigned.
- H2O + L-Cysteine => H+ + NH3 + Pyruvate + H2S in the cytosol. L-Cysteine hydrogen-sulfide-lyase (deaminating; pyruvate-forming) (EC 4.1.99.1, 4.4.1.1, 4.4.1.28), no gene assigned.
- L-Cysteine + HCN => H+ + H2S + L-3-Cyanoalanine in the cytosol. L-cysteine hydrogen-sulfide-lyase (adding HCN) (EC 4.4.1.9), no gene assigned.
- 2 Na+ [extracellular space] + Sulfate [extracellular space] <=> 2 Na+ [cytosol] + Sulfate [cytosol]. sulfate transport via sodium symport, no gene assigned.
- ATP + alpha-D-Ribose 5-phosphate => H+ + AMP + PRPP in the cytosol. ATP:D-ribose-5-phosphate diphosphotransferase (EC 2.7.6.1), no gene assigned.
- ATP + NH3 + alpha-D-Ribose 5-phosphate => Phosphate + H+ + ADP + 5-Phosphoribosylamine in the cytosol. Ribose-5-phosphate:ammonia ligase (ADP-forming) (EC 6.3.4.7), no gene assigned.
- alpha-D-Ribose 5-phosphate <=> D-Ribulose5-phosphate in the cytosol. D-ribose-5-phosphate aldose-ketose-isomerase (EC 5.3.1.6), no gene assigned.
- D-Ribulose5-phosphate <=> D-Xylulose5-phosphate in the cytosol. D-Ribulose-5-phosphate 3-epimerase (EC 5.1.3.1), no gene assigned.
- H+ [cytosol] + NAD [cytosol] + 2 Na+ [cytosol] + 2 Reducedferredoxin [cytosol] => NADH [cytosol] + 2 Na+ [extracellular space] + 2 Oxidizedferredoxin [cytosol]. Na(+)-translocating ferredoxin:NAD(+) oxidoreductase complex, no gene assigned.
- H2O + dCDP => Phosphate + 2 H+ + dCMP in the cytosol. dCDP nucleotidohydrolase (EC 3.6.1.6), no gene assigned.
- H2O [cytosol] + ATP [cytosol] + Zn2+ [extracellular space] => Phosphate [cytosol] + H+ [cytosol] + ADP [cytosol] + Zn2+ [cytosol]. zinc transport via ABC system (EC 3.A.1.15.-, 7.2.2.s), encoded by MGYG000313261_24_9926_11641 or MGYG000313261_25_12681_14822.
- H2O [cytosol] + ATP [cytosol] + Zn2+ [cytosol] => Phosphate [cytosol] + H+ [cytosol] + ADP [cytosol] + Zn2+ [extracellular space]. Zn2+-exporting ATPase (EC 3.6.3.5, 7.2.2.j), encoded by MGYG000313261_24_9926_11641 or MGYG000313261_25_12681_14822.
- Zn2+ [cytosol] + 2 H+ [extracellular space] <=> 2 H+ [cytosol] + Zn2+ [extracellular space]. zinc (Zn+2) transport out via proton antiport (periplasm), no gene assigned.
- H2O [cytosol] + ATP [cytosol] + Co2+ [extracellular space] => Phosphate [cytosol] + H+ [cytosol] + ADP [cytosol] + Co2+ [cytosol]. Cobalt-ABC transport, encoded by MGYG000313261_25_12663_14822.
- H2O [cytosol] + ATP [cytosol] + Co2+ [cytosol] => Phosphate [cytosol] + H+ [cytosol] + ADP [cytosol] + Co2+ [extracellular space]. Cobalt (Co+2) ABC transporter (periplasm), encoded by MGYG000313261_25_12663_14822.
- Co2+ [cytosol] + 2 H+ [extracellular space] <=> 2 H+ [cytosol] + Co2+ [extracellular space]. cobalt (Co+2) transport out via proton antiport (periplasm), no gene assigned.
- H2O [cytosol] + ATP [cytosol] + Ni2+ [extracellular space] => Phosphate [cytosol] + H+ [cytosol] + ADP [cytosol] + Ni2+ [cytosol]. nickel transport via ABC system (EC 3.6.3.24, 7.2.2.i), encoded by MGYG000313261_25_12663_14822 or MGYG000313261_70_3380_774.
- H2O [cytosol] + ATP [cytosol] + Ni2+ [cytosol] => Phosphate [cytosol] + H+ [cytosol] + ADP [cytosol] + Ni2+ [extracellular space]. Nickle (Ni+2) ABC transporter (periplasm), encoded by MGYG000313261_25_12663_14822 or MGYG000313261_70_3380_774.
- H2O [cytosol] + ATP [cytosol] + Ca2+ [cytosol] => Phosphate [cytosol] + H+ [cytosol] + ADP [cytosol] + Ca2+ [extracellular space]. calcium efflux  via ABC system (EC 3.6.3.-, 3.6.3.8, 7.2.2.h), encoded by MGYG000313261_16_21216_18670 or MGYG000313261_25_12663_14822 or MGYG000313261_70_3380_891.
- H2O [cytosol] + ATP [cytosol] + Ca2+ [extracellular space] => Phosphate [cytosol] + H+ [cytosol] + ADP [cytosol] + Ca2+ [cytosol]. calcium transport via ABC system (EC 3.6.3.-), encoded by MGYG000313261_16_21216_18670 or MGYG000313261_25_12663_14822 or MGYG000313261_70_3380_891.
- H2O [cytosol] + ATP [cytosol] + Cd2+ [cytosol] => Phosphate [cytosol] + H+ [cytosol] + ADP [cytosol] + Cd2+ [extracellular space]. Cadmium-translocating P-type ATPase (EC 3.6.3.3, 3.6.3.46, 3.A.3.-.-), encoded by MGYG000313261_25_12663_14822 or MGYG000313261_70_3380_774.
- H2O [cytosol] + ATP [cytosol] + Cd2+ [extracellular space] => Phosphate [cytosol] + H+ [cytosol] + ADP [cytosol] + Cd2+ [cytosol]. cadmium transport in via ABC system, encoded by MGYG000313261_25_12663_14822 or MGYG000313261_70_3380_774.
- H2O [cytosol] + ATP [cytosol] + Cu2+ [cytosol] => Phosphate [cytosol] + H+ [cytosol] + ADP [cytosol] + Cu2+ [extracellular space]. Copper-transporting ATPase (EC 3.6.3.-, 3.6.3.4, 3.A.3.-.-), encoded by MGYG000313261_25_12681_14822.
- H2O [cytosol] + ATP [cytosol] + Cu2+ [extracellular space] => Phosphate [cytosol] + H+ [cytosol] + ADP [cytosol] + Cu2+ [cytosol]. Copper transport via ABC system, encoded by MGYG000313261_25_12681_14822.
- H+ [extracellular space] + Cu2+ [cytosol] <=> H+ [cytosol] + Cu2+ [extracellular space]. copper transport out via proton antiport, no gene assigned.